One subsystem of reduced_model_S35 (LewisLabUCSD/iCHO3K), a genome-scale metabolic model of an organism or community that the file does not name: 6 reactions and 97 genes.

reaction | equation | compartment | EC | gene rule | PMID
ATP maintenance | atp c10h12n5o13p3 + h2o => H+ + phosphate + adp c10h12n5o10p2 | cytosol | 3.6.1.15, 3.6.1.3, 3.6.1.5 | Entpd8 or Entpd1 or Entpd3 or Ntpcr | -
Dna-Directed DNA Polymerase | 1.372 atp c10h12n5o13p3 + 0.2935 datp c10h12n5o12p3 + 0.2065 dctp c9h12n3o13p3 + 0.2065 dgtp c10h12n5o13p3 + 0.2935 dttp c10h13n2o14p3 + 1.372 h2o => DNA + 1.372 H+ + 1.372 adp c10h12n5o10p2 + 1.372 phosphate + diphosphate | nucleus | - | Rev3l and Pola2 and Polq and Pold1 and Polb and Pold3 and Pole2 and Poli and Pola1 and Pold2 and Rfc5 and Tent4a and LOC103163165 and Polk and Polm and Poln and Polg and Pole3 and Poll and Polh and Pold4 and Pole and Polg2 and Mybbp1a | -
biomass function of CHO non-producing cell line | 29.8303 atp c10h12n5o13p3 [cytosol] + 29.8303 h2o [cytosol] + 0.0954 DNA [nucleus] + 0.025686 glycogen, structure 2 (glycogenin-1,6-{7[1,4-glc], 4[1,4-glc]}) [cytosol] + 4.8676 Biomass Protein [cytosol] + rna (biomass) [cytosol] + 0.195325 Biomass Lipids [cytosol] => 29.8303 H+ [cytosol] + 29.8303 phosphate [cytosol] + 29.8303 adp c10h12n5o10p2 [cytosol] | several | - | - | -
Lipid synthesis | 0.0146 1-alkyl 2-acylglycerol 3-phosphocholine [cytosol] + 0.167875 chsterol c [cytosol] + 0.010113 cardiolipin [cytosol] + 0.00685 Diacylglycerol [cytosol] + 0.0011 lysophosphatidylethanolamine [cytosol] + 0.0234 phosphatidate(2-) [cytosol] + 0.01535 1-phosphatidyl-1d-myo-inositol(1-) [cytosol] + 0.321388 phosphatidylcholine [cytosol] + 0.151313 phosphatidylethanolamine [cytosol] + 0.0186 phosphatidylglycerol(1-) [extracellular space] + 0.041225 phosphatidylserine [cytosol] + 0.214088 sphingomyelin betaine [cytosol] + 0.0141 triglyceride [cytosol] => Biomass Lipids [cytosol] | several | - | - | -
Protein synthesis | 0.0625 l-argininium(1+) + 0.0511 l-aspartate(1-) + 1.306 atp c10h12n5o13p3 + 0.0511 l-asparagine + 2.306 h2o + 0.0645 l-glutamine + 0.0645 l-glutamate(1-) + 0.0771 l-alanine + 0.0543625 l-proline + 0.01845 l-methionine + 0.0182375 l-histidine + 0.0656 l-serine + 0.088025 glycine + 0.050425 l-threonine + 0.0202 l-cysteine + 0.038 l-isoleucine + 0.083 l-leucine + 0.0716 l-lysinium(1+) + 0.0337 l-phenylalanine + 0.0083 l-tryptophan + 0.0275125 l-tyrosine + 0.0518 l-valine + 2 gtp c10h12n5o14p3 => amp c10h12n5o7p + 3.306 H+ + diphosphate + 2.306 phosphate + 0.306 adp c10h12n5o10p2 + Biomass Protein + 2 gdp c10h12n5o11p2 | cytosol | - | (Eif4g1 or Eif4g2 or Eif4g3) and Eif4e and Eif4ebp1 and Eif4ebp2 and Eif4ebp3 and Eif4e2 and Eif4e3 and Eif4e1b and (Eif4a1 or Eif4a3 or Eif4a2) and Eif3f and Eif4h and Eif4b and Eif3a and Eif3b and Eif3e and Eif3i and Eif3h and Eif3g and Eif3m and Eif3k and Eif3l and (Eef1a1 or Eef1a2) and Eef1b2 and Eef1d and Eef1e1 and Eef1g and Eef2 | -
RNA synthesis | 0.104535 atp c10h12n5o13p3 + 0.102935 gtp c10h12n5o14p3 + 0.097355 ctp c9h12n3o14p3 + 0.085376 Uridine 5'-triphosphate => 0.3902 diphosphate + rna (biomass) | cytosol | - | LOC100766101 and Polr3b and Polr2b and Polr3e and Polr1a and Papola and Polr2e and Polrmt and Polr2f and Polr2c and LOC100759832 and Polr3g and Papolg and Polr1b and Polr3gl and Polr3f and Polr1e and Polr2d and Polr2k and Polr3a and Polr2h and Tent2 and Polr2g and Polr3d and Polr1c and Polr2l and Polr3c and Polr1d and Papolb and Ripor1 and Polr1h and Tut7 and Tut4 and Tut1 and Polr2a and Pnpt1 and LOC100759490 | -

Subsystem: BIOMASS